Path2Models BMID000000140747: beta-Alanine metabolism
Organism: Geobacter lovleyi (strain ATCC BAA-1151 / DSM 17278 / SZ)
3 reactions and 4 genes.
The model assigns no subsystems; reactions are grouped by the KEGG pathway of their KEGG reaction, so a group may be only a fragment of its pathway. Arrows are two-way because the pipeline did not curate directions.

reaction | equation | compartment | EC | gene rule | PMID
MNXR4088_i: (R)-Pantoate:beta-alanine ligase (AMP-forming) | H(+) + diphosphate(3-) + AMP + (R)-pantothenate <=> beta-alanine zwitterion + ATP + (R)-pantoate | intracellular | 6.3.2.1 | Glov_0958 or MetaCyc_GH32_967_MONOMER | -
MNXR855_i: L-aspartate 1-carboxy-lyase (beta-alanine-forming) | H(+) + L-aspartate(1-) <=> CO(2) + beta-alanine zwitterion | intracellular | 4.1.1.11, 4.1.1.15 | Glov_0959 | -
MNXR4895_i: S-adenosylmethioninamine:spermidine 3-aminopropyltransferase | H(+) + 5'-S-methyl-5'-thioadenosine + spermine(4+) <=> spermidine(3+) + S-adenosylmethioninaminium | intracellular | 2.5.1.16, 2.5.1.22 | MetaCyc_GH32_542_MONOMER | -

Genes: Glov_0958, MetaCyc_GH32_967_MONOMER, Glov_0959, MetaCyc_GH32_542_MONOMER